Draft network merged draft: Oxidative Phosphorylation
Organism: Ralstonia pseudosolanacearum GMI1000
36 reactions.
The model file names no subsystems; reactions are grouped by the subsystem or pathway that their identifiers have in BiGG, VMH, KEGG or MetaCyc, so a group may be only a fragment of its pathway.

reaction | equation | compartment | EC | gene rule | PMID
Cytochrome oxidase bd (ubiquinol-8: 2 protons) (periplasm) | 2 H+ [cytosol] + 0.5 O2 [cytosol] + Ubiquinol-8 [cytosol] -> Ubiquinone-8 [cytosol] + H2O [cytosol] + 2 H+ [periplasm] | several | - | - | -
NAD(P) transhydrogenase (periplasm) | Nicotinamide adenine dinucleotide phosphate [cytosol] + Nicotinamide adenine dinucleotide - reduced [cytosol] + 2 H+ [periplasm] -> Nicotinamide adenine dinucleotide [cytosol] + 2 H+ [cytosol] + Nicotinamide adenine dinucleotide phosphate - reduced [cytosol] | several | 1.6.1.1 | - | -
L-Lactate dehydrogenase (ubiquinone) | Ubiquinone-8 + L-Lactate -> Ubiquinol-8 + Pyruvate | cytosol | 1.1.2.3 | - | -
Cytochrome oxidase bd (ubiquinol-8: 2 protons) | 2 H+ [cytosol] + 0.5 O2 [cytosol] + Ubiquinol-8 [cytosol] -> 2 H+ [extracellular space] + Ubiquinone-8 [cytosol] + H2O [cytosol] | several | - | - | -
NADPH Quinone Reductase (Ubiquinone-8) | H+ + Ubiquinone-8 + Nicotinamide adenine dinucleotide phosphate - reduced -> Nicotinamide adenine dinucleotide phosphate + Ubiquinol-8 | cytosol | - | - | -
ATP synthase (four protons for one ATP) (periplasm) | ADP C10H12N5O10P2 [cytosol] + Phosphate [cytosol] + 4 H+ [periplasm] <-> 3 H+ [cytosol] + ATP C10H12N5O13P3 [cytosol] + H2O [cytosol] | several | 3.6.3.14 | - | -
ATP synthase (four protons for one ATP) | ADP C10H12N5O10P2 [cytosol] + 4 H+ [extracellular space] + Phosphate [cytosol] <-> 3 H+ [cytosol] + ATP C10H12N5O13P3 [cytosol] + H2O [cytosol] | several | 3.6.3.14 | - | -
Formate dehydrogenase (quinone-8: 2 protons) | 3 H+ [cytosol] + Ubiquinone-8 [cytosol] + Formate [cytosol] -> CO2 [cytosol] + 2 H+ [extracellular space] + Ubiquinol-8 [cytosol] | several | 1.2.2.1 | - | -
NAD transhydrogenase | Nicotinamide adenine dinucleotide + Nicotinamide adenine dinucleotide phosphate - reduced -> Nicotinamide adenine dinucleotide phosphate + Nicotinamide adenine dinucleotide - reduced | cytosol | 1.6.1.1, 1.6.1.2, 1.6.1.3 | - | -
NADH dehydrogenase (ubiquinone-8 ) | H+ + Nicotinamide adenine dinucleotide - reduced + Ubiquinone-8 -> Nicotinamide adenine dinucleotide + Ubiquinol-8 | cytosol | - | - | -
NAD(P) transhydrogenase | Nicotinamide adenine dinucleotide phosphate [cytosol] + Nicotinamide adenine dinucleotide - reduced [cytosol] + 2 H+ [extracellular space] -> Nicotinamide adenine dinucleotide [cytosol] + 2 H+ [cytosol] + Nicotinamide adenine dinucleotide phosphate - reduced [cytosol] | several | 1.6.1.1 | - | -
Cytochrome oxidase bo3 (ubiquinol-8: 2.5 protons) | 2.5 H+ [cytosol] + 0.5 O2 [cytosol] + Ubiquinol-8 [cytosol] -> 2.5 H+ [extracellular space] + Ubiquinone-8 [cytosol] + H2O [cytosol] | several | - | - | -
NADH2r | Ubiquinone + H+ + Nicotinamide adenine dinucleotide - reduced <-> Nicotinamide adenine dinucleotide + Ubiquinol | cytosol | - | - | -
Nitrate reductase (Ubiquinol-8) | 2 H+ [cytosol] + Ubiquinol-8 [cytosol] + Nitrate [cytosol] -> 2 H+ [extracellular space] + Ubiquinone-8 [cytosol] + Nitrite [cytosol] + H2O [cytosol] | several | - | - | -
Nitrite Reductase (NADH) | 5 H+ + 3 Nicotinamide adenine dinucleotide - reduced + Nitrite -> 3 Nicotinamide adenine dinucleotide + Ammonium + 2 H2O | cytosol | 1.7.1.15, 1.7.1.4 | - | -
Cytochrome oxidase bo3 (ubiquinol-8: 4 protons) (periplasm) | 4 H+ [cytosol] + 0.5 O2 [cytosol] + Ubiquinol-8 [cytosol] -> Ubiquinone-8 [cytosol] + 4 H+ [periplasm] + H2O [cytosol] | several | - | - | -
Nitrate reductase (Ubiquinol-8) (periplasm) | 2 H+ [cytosol] + Ubiquinol-8 [cytosol] + Nitrate [cytosol] -> Ubiquinone-8 [cytosol] + Nitrite [cytosol] + H2O [cytosol] + 2 H+ [periplasm] | several | - | - | -
Ubiquinol   cytochrome c reductase | 2 H+ [cytosol] + 2 Ferricytochrome c C42H52FeN8O6S2 [cytosol] + Ubiquinol-8 [cytosol] -> Ubiquinone-8 [cytosol] + 2 H+ [periplasm] + 2 Ferrocytochrome c C42H53FeN8O6S2 [cytosol] | several | - | - | -
Glycerol-3-phosphate dehydrogenase (ubiquinone-8) | Glycerol 3-phosphate + Ubiquinone-8 -> Dihydroxyacetone phosphate + Ubiquinol-8 | cytosol | - | - | -
Succinate dehydrogenase (irreversible) | Ubiquinone-8 + Succinate -> Ubiquinol-8 + Fumarate | cytosol | - | - | -
Succinate dehyrdogenase | Ubiquinone-8 + Flavin adenine dinucleotide reduced <-> Flavin adenine dinucleotide oxidized + Ubiquinol-8 | cytosol | - | - | -
Thioredoxin reductase (NADPH) | Oxidized thioredoxin + H+ + Nicotinamide adenine dinucleotide phosphate - reduced -> Nicotinamide adenine dinucleotide phosphate + Reduced thioredoxin | cytosol | 1.6.4.5, 1.8.1.9 | - | -
NADH dehydrogenase (ubiquinone-8 & 3 protons) (periplasm) | 4 H+ [cytosol] + Nicotinamide adenine dinucleotide - reduced [cytosol] + Ubiquinone-8 [cytosol] -> Nicotinamide adenine dinucleotide [cytosol] + Ubiquinol-8 [cytosol] + 3 H+ [periplasm] | several | 1.6.5.3 | - | -
L-Lactate dehydrogenase (menaquinone) | Menaquinone 8 + L-Lactate -> Menaquinol 8 + Pyruvate | cytosol | 1.1.2.3 | - | -
Trimethylamine N-oxide reductase (menaquinol 8) | Menaquinol 8 + H+ + Trimethylamine N-oxide -> Menaquinone 8 + Trimethylamine + H2O | cytosol | - | - | -
NADPH Quinone Reductase (Menaquinone-8) | Menaquinone 8 + H+ + Nicotinamide adenine dinucleotide phosphate - reduced -> Menaquinol 8 + Nicotinamide adenine dinucleotide phosphate | cytosol | - | - | -
Cytochrome oxidase bd (menaquinol-8: 2 protons) (periplasm) | Menaquinol 8 [cytosol] + 2 H+ [cytosol] + 0.5 O2 [cytosol] -> Menaquinone 8 [cytosol] + H2O [cytosol] + 2 H+ [periplasm] | several | - | - | -
NADH dehydrogenase (menaquinone-8 & 0 protons) | Menaquinone 8 + H+ + Nicotinamide adenine dinucleotide - reduced -> Menaquinol 8 + Nicotinamide adenine dinucleotide | cytosol | - | - | -
Nitrate reductase (Menaquinol-8) (periplasm) | Menaquinol 8 [cytosol] + 2 H+ [cytosol] + Nitrate [cytosol] -> Menaquinone 8 [cytosol] + Nitrite [cytosol] + H2O [cytosol] + 2 H+ [periplasm] | several | - | - | -
NADH dehydrogenase (menaquinone-8 & 3 protons) (periplasm) | Menaquinone 8 [cytosol] + 4 H+ [cytosol] + Nicotinamide adenine dinucleotide - reduced [cytosol] -> Menaquinol 8 [cytosol] + Nicotinamide adenine dinucleotide [cytosol] + 3 H+ [periplasm] | several | 1.6.5.3 | - | -
Dimethyl sulfoxide reductase (Menaquinol 8) | Menaquinol 8 + Dimethyl sulfoxide -> Menaquinone 8 + H2O + Dimethyl sulfide | cytosol | - | - | -
NADPH Quinone Reductase (2-Demethylmenaquinone-8) | H+ + 2-Demethylmenaquinone 8 + Nicotinamide adenine dinucleotide phosphate - reduced -> Nicotinamide adenine dinucleotide phosphate + 2-Demethylmenaquinol 8 | cytosol | - | - | -
Trimethylamine N-oxide reductase (demethylmenaquinol 8) | H+ + 2-Demethylmenaquinol 8 + Trimethylamine N-oxide -> Trimethylamine + 2-Demethylmenaquinone 8 + H2O | cytosol | - | - | -
NADH dehydrogenase (demethylmenaquinone-8 & 3 protons) (periplasm) | 4 H+ [cytosol] + Nicotinamide adenine dinucleotide - reduced [cytosol] + 2-Demethylmenaquinone 8 [cytosol] -> Nicotinamide adenine dinucleotide [cytosol] + 2-Demethylmenaquinol 8 [cytosol] + 3 H+ [periplasm] | several | 1.6.5.3 | - | -
Dimethyl sulfoxide reductase (Demethylmenaquinol 8) | Dimethyl sulfoxide + 2-Demethylmenaquinol 8 -> 2-Demethylmenaquinone 8 + H2O + Dimethyl sulfide | cytosol | - | - | -
NADH dehydrogenase (demethylmenaquinone-8 & 0 protons) | H+ + Nicotinamide adenine dinucleotide - reduced + 2-Demethylmenaquinone 8 -> Nicotinamide adenine dinucleotide + 2-Demethylmenaquinol 8 | cytosol | - | - | -